Pathway: Nucleotide metabolism - Paenibacillus lutimineralis
KEGG pathway plut01232
Organism: Paenibacillus lutimineralis (Prokaryotes > Bacteria > Bacilli > Paenibacillus)
Projected from a reference pathway through KEGG orthologs, so not all of it need apply to this organism.
Class: Pathway map

Deoxyribonucleotide biosynthesis, ADP/GDP/CDP/UDP => dATP/dGTP/dCTP/dUTP (module M00053, complete in this genome):
1) ADP => dADP. dADP + Thioredoxin disulfide + H2O <=> Thioredoxin + ADP (R02017, EC 1.17.4.1). Catalysed by ribonucleoside-diphosphate reductase alpha chain: EI981_03215, EI981_18585, nrdE (EI981_18795); ribonucleoside-diphosphate reductase beta chain: EI981_03210, nrdF (EI981_18790).
2) dADP <=> dATP. ATP + dADP <=> ADP + dATP (R01137, EC 2.7.4.6). Catalysed by nucleoside-diphosphate kinase: EI981_10345.
3) New starting compound: GDP => dGDP. dGDP + Thioredoxin disulfide + H2O <=> GDP + Thioredoxin (R02019, EC 1.17.4.1). Catalysed by ribonucleoside-diphosphate reductase alpha chain: EI981_03215, EI981_18585, nrdE; ribonucleoside-diphosphate reductase beta chain: EI981_03210, nrdF.
4) dGDP <=> dGTP. ATP + dGDP <=> ADP + dGTP (R01857, EC 2.7.4.6). Catalysed by nucleoside-diphosphate kinase: EI981_10345.
5) New starting compound: CDP => dCDP. dCDP + Thioredoxin disulfide + H2O <=> Thioredoxin + CDP (R02024, EC 1.17.4.1). Catalysed by ribonucleoside-diphosphate reductase alpha chain: EI981_03215, EI981_18585, nrdE; ribonucleoside-diphosphate reductase beta chain: EI981_03210, nrdF.
6) dCDP <=> dCTP. ATP + dCDP <=> ADP + dCTP (R02326, EC 2.7.4.6). Catalysed by nucleoside-diphosphate kinase: EI981_10345.
7) New starting compound: UDP <=> dUDP. dUDP + Thioredoxin disulfide + H2O <=> Thioredoxin + UDP (R02018, EC 1.17.4.1). Catalysed by ribonucleoside-diphosphate reductase alpha chain: EI981_03215, EI981_18585, nrdE; ribonucleoside-diphosphate reductase beta chain: EI981_03210, nrdF.
8) dUDP <=> dUTP. ATP + dUDP <=> ADP + dUTP (R02331, EC 2.7.4.6). Catalysed by nucleoside-diphosphate kinase: EI981_10345.

Pyrimidine deoxyribonucleotide biosynthesis, UDP => dTTP (module M00938, complete in this genome):
1) UDP <=> dUDP. Reaction R02018 (EI981_03215, EI981_18585, nrdE, EI981_03210, nrdF), as in step 7 of module M00053.
2) dUDP <=> dUTP. Reaction R02331 (EI981_10345), as in step 8 of module M00053.
3) dUTP => dUMP. dUTP + H2O <=> dUMP + Diphosphate (R02100, EC 3.6.1.23). Catalysed by dUTP diphosphatase: EI981_17540.
4) dUMP => dTMP. dUMP + 5,10-Methylenetetrahydrofolate <=> Dihydrofolate + dTMP (R02101, EC 2.1.1.45). Catalysed by thymidylate synthase: EI981_11500.
5) dTMP => dTDP. ATP + dTMP <=> ADP + dTDP (R02094, EC 2.7.4.9). Catalysed by dTMP kinase: EI981_00090.
6) dTDP <=> dTTP. ATP + dTDP <=> ADP + dTTP (R02093, EC 2.7.4.6). Catalysed by nucleoside-diphosphate kinase: EI981_10345.

Guanine ribonucleotide biosynthesis, IMP => GDP,GTP (module M00050, complete in this genome):
1) IMP => Xanthosine 5'-phosphate. IMP + NAD+ + H2O <=> Xanthosine 5'-phosphate + NADH + H+ (R01130, EC 1.1.1.205). Catalysed by IMP dehydrogenase: guaB (EI981_00420).
2) Xanthosine 5'-phosphate => GMP. ATP + Xanthosine 5'-phosphate + Ammonia <=> AMP + Diphosphate + GMP (R01230, EC 6.3.5.2). Catalysed by GMP synthase (glutamine-hydrolysing): EI981_03850. Alternatively: ATP + Xanthosine 5'-phosphate + L-Glutamine + H2O <=> AMP + Diphosphate + GMP + L-Glutamate (R01231, EC 6.3.5.2). Catalysed by GMP synthase (glutamine-hydrolysing): EI981_03850.
3) GMP <=> GDP. ATP + GMP <=> ADP + GDP (R00332, EC 2.7.4.8). Catalysed by guanylate kinase: EI981_09325.
4) GDP <=> GTP. ATP + GDP <=> ADP + GTP (R00330, EC 2.7.4.6). Catalysed by nucleoside-diphosphate kinase: EI981_10345.

Pyrimidine ribonucleotide biosynthesis, UMP => UDP/UTP,CDP/CTP (module M00052, complete in this genome):
1) UMP <=> UDP. ATP + UMP <=> ADP + UDP (R00158, EC 2.7.4.22). Catalysed by uridylate kinase: EI981_17660.
2) UDP <=> UTP. ATP + UDP <=> ADP + UTP (R00156, EC 2.7.4.6). Catalysed by nucleoside-diphosphate kinase: EI981_10345.
3) UTP => CTP. ATP + UTP + Ammonia <=> ADP + Orthophosphate + CTP (R00571, EC 6.3.4.2). Catalysed by CTP synthase: EI981_00575. Alternatively: ATP + UTP + L-Glutamine + H2O <=> ADP + Orthophosphate + CTP + L-Glutamate (R00573, EC 6.3.4.2). Catalysed by CTP synthase: EI981_00575.
4) CTP <=> CDP. ATP + CDP <=> ADP + CTP (R00570, EC 2.7.4.6). Catalysed by nucleoside-diphosphate kinase: EI981_10345.

Adenine ribonucleotide biosynthesis, IMP => ADP,ATP (module M00049, complete in this genome):
1) IMP => N6-(1,2-Dicarboxyethyl)-AMP. GTP + IMP + L-Aspartate <=> GDP + Orthophosphate + N6-(1,2-Dicarboxyethyl)-AMP (R01135, EC 6.3.4.4). Catalysed by adenylosuccinate synthase: EI981_28705.
2) N6-(1,2-Dicarboxyethyl)-AMP => AMP. N6-(1,2-Dicarboxyethyl)-AMP <=> Fumarate + AMP (R01083, EC 4.3.2.2). Catalysed by adenylosuccinate lyase: purB (EI981_04220).
3) AMP <=> ADP. ATP + AMP <=> 2 ADP (R00127, EC 2.7.4.3). Catalysed by adenylate kinase: EI981_25395.
4) ADP <=> ATP. ATP + NDP <=> ADP + Nucleoside triphosphate (R00331, EC 2.7.4.6). Catalysed by nucleoside-diphosphate kinase: EI981_10345.

Adenine ribonucleotide degradation, AMP => Urate (module M00958, partly present):
1) AMP => IMP. Reaction R00181. No gene is listed for this step.
2) IMP => Inosine. IMP + H2O <=> Inosine + Orthophosphate (R01126, EC 3.1.3.5). Catalysed by 5'-nucleotidase: EI981_20700.
3) From the substrate of step 1: AMP => Adenosine. AMP + H2O <=> Adenosine + Orthophosphate (R00183, EC 3.1.3.5). Catalysed by 5'-nucleotidase: EI981_20700.
4) Adenosine => Inosine. Adenosine + H2O <=> Inosine + Ammonia (R01560, EC 3.5.4.4). Catalysed by purine-nucleoside/S-methyl-5'-thioadenosine phosphorylase / adenosine deaminase: pgeF (EI981_08660).
5) Inosine <=> Hypoxanthine. Inosine + Orthophosphate <=> Hypoxanthine + alpha-D-Ribose 1-phosphate (R01863, EC 2.4.2.1). Catalysed by purine-nucleoside phosphorylase: EI981_10040, EI981_10855; purine-nucleoside phosphorylase: deoD (EI981_05085); purine-nucleoside/S-methyl-5'-thioadenosine phosphorylase / adenosine deaminase: pgeF; purine/pyrimidine-nucleoside phosphorylase: EI981_21805.
6) Hypoxanthine => Xanthine. Reaction R01768 or R01769. No gene is listed for this step.
7) Xanthine => Urate. Reaction R02103 or R02107. No gene is listed for this step.

Guanine ribonucleotide degradation, GMP => Urate (module M00959, partly present):
1) GMP => Guanosine. GMP + H2O <=> Guanosine + Orthophosphate (R01227, EC 3.1.3.5). Catalysed by 5'-nucleotidase: EI981_20700.
2) Guanosine <=> Guanine. Guanosine + Orthophosphate <=> Guanine + alpha-D-Ribose 1-phosphate (R02147, EC 2.4.2.1). Catalysed by purine-nucleoside phosphorylase: EI981_10040, EI981_10855; purine-nucleoside phosphorylase: deoD; purine-nucleoside/S-methyl-5'-thioadenosine phosphorylase / adenosine deaminase: pgeF; purine/pyrimidine-nucleoside phosphorylase: EI981_21805.
3) Guanine => Xanthine. Guanine + H2O <=> Xanthine + Ammonia (R01676, EC 3.5.4.3). Catalysed by guanine deaminase: guaD (EI981_04920).
4) Xanthine => Urate. Reaction R02103 or R02107. No gene is listed for this step.

Further reactions:
  Adenine <=> AMP. AMP + Diphosphate <=> Adenine + 5-Phospho-alpha-D-ribose 1-diphosphate (R00190, EC 2.4.2.7). Catalysed by adenine phosphoribosyltransferase: EI981_22520.
  Adenine => Hypoxanthine. Adenine + H2O <=> Hypoxanthine + Ammonia (R01244, EC 3.5.4.2). Catalysed by adenine deaminase: EI981_05250, EI981_07815.
  Hypoxanthine => IMP. IMP + Diphosphate <=> Hypoxanthine + 5-Phospho-alpha-D-ribose 1-diphosphate (R01132, EC 2.4.2.8). Catalysed by hypoxanthine phosphoribosyltransferase: hpt (EI981_00300).
  dGTP => Deoxyguanosine. dGTP + H2O <=> Deoxyguanosine + Triphosphate (R01856, EC 3.1.5.1). Catalysed by dGTPase: dgt (EI981_04130).
  dGMP => Deoxyguanosine. dGMP + H2O <=> Deoxyguanosine + Orthophosphate (R01968, EC 3.1.3.5, 3.1.3.89). Catalysed by 5'-nucleotidase: EI981_20700; 5'-deoxynucleotidase: EI981_19905.
  Deoxyguanosine <=> Guanine. Deoxyguanosine + Orthophosphate <=> Guanine + 2-Deoxy-D-ribose 1-phosphate (R01969, EC 2.4.2.1). Catalysed by purine-nucleoside phosphorylase: EI981_10040, EI981_10855; purine-nucleoside phosphorylase: deoD.
  Guanine => GMP. GMP + Diphosphate <=> Guanine + 5-Phospho-alpha-D-ribose 1-diphosphate (R01229, EC 2.4.2.22, 2.4.2.8). Catalysed by hypoxanthine phosphoribosyltransferase: hpt; xanthine phosphoribosyltransferase: EI981_03370, EI981_19195.
  dGMP <=> dGDP. ATP + dGMP <=> ADP + dGDP (R02090, EC 2.7.4.8). Catalysed by guanylate kinase: EI981_09325.
  Cytosine => Uracil. Cytosine + H2O <=> Uracil + Ammonia (R00974, EC 3.5.4.1). Catalysed by cytosine/creatinine deaminase: EI981_00640, EI981_21100.
  Uracil => UMP. UMP + Diphosphate <=> Uracil + 5-Phospho-alpha-D-ribose 1-diphosphate (R00966, EC 2.4.2.9). Catalysed by uracil phosphoribosyltransferase: EI981_26635; pyrimidine operon attenuation protein / uracil phosphoribosyltransferase: pyrR (EI981_08725).
  UMP => Uridine. UMP + H2O <=> Uridine + Orthophosphate (R00963, EC 3.1.3.5). Catalysed by 5'-nucleotidase: EI981_20700.
  Uridine => UMP. ATP + Uridine <=> ADP + UMP (R00964, EC 2.7.1.48). Catalysed by uridine kinase: EI981_13575, EI981_20245.
  Uridine => UMP. GTP + Uridine <=> GDP + UMP (R00968, EC 2.7.1.48). Catalysed by uridine kinase: EI981_13575, EI981_20245.
  Uridine => Uracil. Uridine + H2O <=> Uracil + D-Ribose (R01080, EC 3.2.2.3, 3.2.2.8). Catalysed by non-specific riboncleoside hydrolase: rihC (EI981_04880).
  Uridine <=> Uracil. Uridine + Orthophosphate <=> Uracil + alpha-D-Ribose 1-phosphate (R01876, EC 2.4.2.2). Catalysed by pyrimidine-nucleoside phosphorylase: EI981_05090; purine/pyrimidine-nucleoside phosphorylase: EI981_21805.
  CMP => Cytidine. CMP + H2O <=> Cytidine + Orthophosphate (R00511, EC 3.1.3.5). Catalysed by 5'-nucleotidase: EI981_20700.
  Cytidine => CMP. ATP + Cytidine <=> ADP + CMP (R00513, EC 2.7.1.48). Catalysed by uridine kinase: EI981_13575, EI981_20245.
  CMP <=> CDP. ATP + CMP <=> ADP + CDP (R00512, EC 2.7.4.25). Catalysed by CMP/dCMP kinase: EI981_10240.
  Cytidine => CMP. GTP + Cytidine <=> GDP + CMP (R00517, EC 2.7.1.48). Catalysed by uridine kinase: EI981_13575, EI981_20245.
  Cytidine => Uridine. Cytidine + H2O <=> Uridine + Ammonia (R01878, EC 3.5.4.5). Catalysed by cytidine deaminase: EI981_05070.
  Cytidine => Cytosine. Cytidine + H2O <=> Cytosine + D-Ribose (R02137, EC 3.2.2.8). Catalysed by non-specific riboncleoside hydrolase: rihC.
  Cytidine <=> Cytosine. Cytidine + Orthophosphate <=> Cytosine + alpha-D-Ribose 1-phosphate (R02296, EC 2.4.2.2). Catalysed by pyrimidine-nucleoside phosphorylase: EI981_05090; purine/pyrimidine-nucleoside phosphorylase: EI981_21805.
  dCMP => dUMP. dCMP + H2O <=> dUMP + Ammonia (R01663, EC 3.5.4.12). Catalysed by dCMP deaminase: EI981_08100.
  dUMP => dUDP. ATP + dUMP <=> ADP + dUDP (R02098, EC 2.7.4.9). Catalysed by dTMP kinase: EI981_00090.
  dUMP => Deoxyuridine. dUMP + H2O <=> Deoxyuridine + Orthophosphate (R02102, EC 3.1.3.5, 3.1.3.89). Catalysed by 5'-nucleotidase: EI981_20700; 5'-deoxynucleotidase: EI981_19905.
  Deoxyuridine => dUMP. ATP + Deoxyuridine <=> ADP + dUMP (R02099, EC 2.7.1.21). Catalysed by thymidine kinase: EI981_04135.
  dCMP => Deoxycytidine. dCMP + H2O <=> Deoxycytidine + Orthophosphate (R01664, EC 3.1.3.5, 3.1.3.89). Catalysed by 5'-nucleotidase: EI981_20700; 5'-deoxynucleotidase: EI981_19905.
  dCMP <=> dCDP. ATP + dCMP <=> ADP + dCDP (R01665, EC 2.7.4.25). Catalysed by CMP/dCMP kinase: EI981_10240.
  Deoxycytidine => Deoxyuridine. Deoxycytidine + H2O <=> Deoxyuridine + Ammonia (R02485, EC 3.5.4.5). Catalysed by cytidine deaminase: EI981_05070.
  dTMP => Thymidine. dTMP + H2O <=> Thymidine + Orthophosphate (R01569, EC 3.1.3.5, 3.1.3.89). Catalysed by 5'-nucleotidase: EI981_20700; 5'-deoxynucleotidase: EI981_19905.
  Thymidine => dTMP. ATP + Thymidine <=> ADP + dTMP (R01567, EC 2.7.1.21). Catalysed by thymidine kinase: EI981_04135.
  Thymidine <=> Thymine. Thymidine + Orthophosphate <=> Thymine + 2-Deoxy-D-ribose 1-phosphate (R01570, EC 2.4.2.2). Catalysed by pyrimidine-nucleoside phosphorylase: EI981_05090; purine/pyrimidine-nucleoside phosphorylase: EI981_21805.
  dTTP => dTMP. dTTP + H2O <=> dTMP + Diphosphate (R11323, EC 3.6.1.-). Catalysed by nucleoside triphosphate pyrophosphatase: EI981_23115.
  Adenosine <=> Adenine. Adenosine + Orthophosphate <=> Adenine + alpha-D-Ribose 1-phosphate (R01561, EC 2.4.2.1). Catalysed by purine-nucleoside phosphorylase: EI981_10040, EI981_10855; purine-nucleoside phosphorylase: deoD; purine-nucleoside/S-methyl-5'-thioadenosine phosphorylase / adenosine deaminase: pgeF; purine/pyrimidine-nucleoside phosphorylase: EI981_21805.
  Xanthine => Xanthosine 5'-phosphate. Xanthosine 5'-phosphate + Diphosphate <=> Xanthine + 5-Phospho-alpha-D-ribose 1-diphosphate (R02142, EC 2.4.2.22, 2.4.2.8). Catalysed by hypoxanthine phosphoribosyltransferase: hpt; xanthine phosphoribosyltransferase: EI981_03370, EI981_19195.
  Xanthosine 5'-phosphate => Xanthosine. Xanthosine 5'-phosphate + H2O <=> Xanthosine + Orthophosphate (R02719, EC 3.1.3.5). Catalysed by 5'-nucleotidase: EI981_20700.
  Xanthosine <=> Xanthine. Xanthosine + Orthophosphate <=> Xanthine + alpha-D-Ribose 1-phosphate (R02297, EC 2.4.2.1). Catalysed by purine-nucleoside phosphorylase: EI981_10040, EI981_10855; purine-nucleoside phosphorylase: deoD; purine/pyrimidine-nucleoside phosphorylase: EI981_21805.
  ATP => dATP. ATP + Formate <=> dATP + CO2 + H2O (R11634, EC 1.1.98.6). Catalysed by ribonucleoside-triphosphate reductase (formate): EI981_03225, EI981_24105.
  GTP => dGTP. GTP + Formate <=> dGTP + CO2 + H2O (R11633, EC 1.1.98.6). Catalysed by ribonucleoside-triphosphate reductase (formate): EI981_03225, EI981_24105.
  UTP => UMP. UTP + H2O <=> UMP + Diphosphate (R00662, EC 3.6.1.-). Catalysed by nucleoside triphosphate pyrophosphatase: EI981_23115.
  UTP => dUTP. UTP + Formate <=> dUTP + CO2 + H2O (R11635, EC 1.1.98.6). Catalysed by ribonucleoside-triphosphate reductase (formate): EI981_03225, EI981_24105.
  CTP => CMP. CTP + H2O <=> CMP + Diphosphate (R00515, EC 3.6.1.-). Catalysed by nucleoside triphosphate pyrophosphatase: EI981_23115.
  CTP => dCTP. CTP + Formate <=> dCTP + CO2 + H2O (R11636, EC 1.1.98.6). Catalysed by ribonucleoside-triphosphate reductase (formate): EI981_03225, EI981_24105.
  XTP => Xanthosine 5'-phosphate. XTP + H2O <=> Xanthosine 5'-phosphate + Diphosphate (R02720, EC 3.6.1.66). Catalysed by XTP/dITP diphosphohydrolase: EI981_23365.
  dIDP <=> dITP. ATP + dIDP <=> ADP + dITP (R03530, EC 2.7.4.6). Catalysed by nucleoside-diphosphate kinase: EI981_10345.
  dITP => 2'-Deoxyinosine 5'-phosphate. dITP + H2O <=> 2'-Deoxyinosine 5'-phosphate + Diphosphate (R03531, EC 3.6.1.66). Catalysed by XTP/dITP diphosphohydrolase: EI981_23365.
  2'-Deoxyinosine 5'-phosphate => Deoxyinosine. 2'-Deoxyinosine 5'-phosphate + H2O <=> Deoxyinosine + Orthophosphate (R12958, EC 3.1.3.5, 3.1.3.89). Catalysed by 5'-nucleotidase: EI981_20700; 5'-deoxynucleotidase: EI981_19905.
  Deoxyinosine <=> Hypoxanthine. Deoxyinosine + Orthophosphate <=> Hypoxanthine + 2-Deoxy-D-ribose 1-phosphate (R02748, EC 2.4.2.1). Catalysed by purine-nucleoside phosphorylase: EI981_10040, EI981_10855; purine-nucleoside phosphorylase: deoD.
  IDP <=> ITP. ATP + IDP <=> ADP + ITP (R00722, EC 2.7.4.6). Catalysed by nucleoside-diphosphate kinase: EI981_10345.
  dAMP <=> dADP. ATP + dAMP <=> ADP + dADP (R01547, EC 2.7.4.3). Catalysed by adenylate kinase: EI981_25395.
  dAMP => Deoxyadenosine. dAMP + H2O <=> Deoxyadenosine + Orthophosphate (R02088, EC 3.1.3.5, 3.1.3.89). Catalysed by 5'-nucleotidase: EI981_20700; 5'-deoxynucleotidase: EI981_19905.
  Deoxyadenosine <=> Adenine. Deoxyadenosine + Orthophosphate <=> Adenine + 2-Deoxy-D-ribose 1-phosphate (R02557, EC 2.4.2.1). Catalysed by purine-nucleoside phosphorylase: EI981_10040, EI981_10855; purine-nucleoside phosphorylase: deoD.

Modules complete in this genome:
  Adenine ribonucleotide biosynthesis, IMP => ADP,ATP (M00049)
  Guanine ribonucleotide biosynthesis, IMP => GDP,GTP (M00050)
  Pyrimidine ribonucleotide biosynthesis, UMP => UDP/UTP,CDP/CTP (M00052)
  Deoxyribonucleotide biosynthesis, ADP/GDP/CDP/UDP => dATP/dGTP/dCTP/dUTP (M00053)
  Pyrimidine deoxyribonucleotide biosynthesis, UDP => dTTP (M00938)
